A KEGG organism pathway
Organism: Aquisphaera giovannonii (Prokaryotes > Bacteria > Planctomycetota > Aquisphaera) (part 1 of 2)
Genes are placed on KEGG's reference pathway by orthology. The organism may not use every step.

[Reaction sequence 1]
(1) L-Glutamate => L-Glutamyl-tRNA(Glu). tRNA(Glu) + L-Glutamate + ATP <=> L-Glutamyl-tRNA(Glu) + Diphosphate + AMP (R05578, EC 6.1.1.17, 6.1.1.24). Catalysed by glutamyl-tRNA synthetase: gltX_1 (OJF2_68420), gltX_2 (OJF2_70990).
(2) L-Glutamyl-tRNA(Glu) => (S)-4-Amino-5-oxopentanoate. L-Glutamyl-tRNA(Glu) + NADPH + H+ <=> (S)-4-Amino-5-oxopentanoate + tRNA(Glu) + NADP+ (R04109, EC 1.2.1.70). Catalysed by glutamyl-tRNA reductase: hemA (OJF2_02560).
(3) (S)-4-Amino-5-oxopentanoate => 5-Aminolevulinate. 5-Aminolevulinate <=> (S)-4-Amino-5-oxopentanoate (R02272, EC 5.4.3.8). Catalysed by glutamate-1-semialdehyde 2,1-aminomutase: hemL (OJF2_46310).
(4) 5-Aminolevulinate => Porphobilinogen. 2 5-Aminolevulinate <=> Porphobilinogen + 2 H2O (R00036, EC 4.2.1.24). Catalysed by porphobilinogen synthase: hemB (OJF2_46360).
(5) Porphobilinogen => Hydroxymethylbilane. 4 Porphobilinogen + H2O <=> Hydroxymethylbilane + 4 Ammonia (R00084, EC 2.5.1.61). Catalysed by hydroxymethylbilane synthase: hemC (OJF2_44930).
(6) Hydroxymethylbilane => Uroporphyrinogen III. Hydroxymethylbilane <=> Uroporphyrinogen III + H2O (R03165, EC 4.2.1.75). Catalysed by uroporphyrinogen III methyltransferase / synthase: nasF (OJF2_17150).
(7) Uroporphyrinogen III => Coproporphyrinogen III. Uroporphyrinogen III <=> Coproporphyrinogen III + 4 CO2 (R03197, EC 4.1.1.37). Catalysed by uroporphyrinogen decarboxylase: hemE (OJF2_21940).
(8) Coproporphyrinogen III => Protoporphyrinogen IX. Coproporphyrinogen III + 2 S-Adenosyl-L-methionine <=> Protoporphyrinogen IX + 2 CO2 + 2 L-Methionine + 2 5'-Deoxyadenosine (R06895, EC 1.3.98.3). Catalysed by oxygen-independent coproporphyrinogen III oxidase: hemN_1 (OJF2_09090).
(9) Protoporphyrinogen IX => Protoporphyrin. Protoporphyrinogen IX + 3 Oxygen <=> Protoporphyrin + 3 Hydrogen peroxide (R03222, EC 1.3.3.4). Catalysed by protoporphyrinogen/coproporphyrinogen III oxidase: hemY_1 (OJF2_18300), hemY_2 (OJF2_21950).
(10) Protoporphyrin => Heme. Protoporphyrin + Fe2+ <=> Heme + 2 H+ (R00310, EC 4.98.1.1). Catalysed by protoporphyrin/coproporphyrin ferrochelatase: hemH (OJF2_16470).

[Reaction sequence 2]
(1) GTP => 2,5-Diamino-6-(5-phospho-D-ribosylamino)pyrimidin-4(3H)-one. GTP + 4 H2O <=> Formate + 2,5-Diamino-6-(5-phospho-D-ribosylamino)pyrimidin-4(3H)-one + 2 Orthophosphate (R00425, EC 3.5.4.25). Catalysed by 3,4-dihydroxy 2-butanone 4-phosphate synthase / GTP cyclohydrolase II: ribBA (OJF2_46790).
(2) 2,5-Diamino-6-(5-phospho-D-ribosylamino)pyrimidin-4(3H)-one => 5-Amino-6-(5'-phosphoribosylamino)uracil. 2,5-Diamino-6-(5-phospho-D-ribosylamino)pyrimidin-4(3H)-one + H2O <=> 5-Amino-6-(5'-phosphoribosylamino)uracil + Ammonia (R03459, EC 3.5.4.26). Catalysed by diaminohydroxyphosphoribosylaminopyrimidine deaminase / 5-amino-6-(5-phosphoribosylamino)uracil reductase: ribD (OJF2_21580).
(3) 5-Amino-6-(5'-phosphoribosylamino)uracil => 5-Amino-6-(5'-phospho-D-ribitylamino)uracil. 5-Amino-6-(5'-phospho-D-ribitylamino)uracil + NADP+ <=> 5-Amino-6-(5'-phosphoribosylamino)uracil + NADPH + H+ (R03458, EC 1.1.1.193). Catalysed by diaminohydroxyphosphoribosylaminopyrimidine deaminase / 5-amino-6-(5-phosphoribosylamino)uracil reductase: ribD.
(4) 5-Amino-6-(5'-phospho-D-ribitylamino)uracil => 5-Amino-6-(1-D-ribitylamino)uracil. 5-Amino-6-(5'-phospho-D-ribitylamino)uracil + H2O <=> 5-Amino-6-(1-D-ribitylamino)uracil + Orthophosphate (R07280, EC 3.1.3.104). Catalysed by FMN hydrolase / 5-amino-6-(5-phospho-D-ribitylamino)uracil phosphatase: yjjG (OJF2_09110).
(5) New starting compound: D-Ribulose 5-phosphate => L-3,4-Dihydroxybutan-2-one 4-phosphate. D-Ribulose 5-phosphate <=> L-3,4-Dihydroxybutan-2-one 4-phosphate + Formate (R07281, EC 4.1.99.12). Catalysed by 3,4-dihydroxy 2-butanone 4-phosphate synthase / GTP cyclohydrolase II: ribBA.
(6) 5-Amino-6-(1-D-ribitylamino)uracil + L-3,4-Dihydroxybutan-2-one 4-phosphate => 6,7-Dimethyl-8-(D-ribityl)lumazine. 5-Amino-6-(1-D-ribitylamino)uracil + L-3,4-Dihydroxybutan-2-one 4-phosphate <=> 6,7-Dimethyl-8-(D-ribityl)lumazine + 2 H2O + Orthophosphate (R04457, EC 2.5.1.78). Catalysed by 6,7-dimethyl-8-ribityllumazine synthase: ribH (OJF2_28730).
(7) 6,7-Dimethyl-8-(D-ribityl)lumazine => Riboflavin. 2 6,7-Dimethyl-8-(D-ribityl)lumazine <=> Riboflavin + 5-Amino-6-(1-D-ribitylamino)uracil (R00066, EC 2.5.1.9). Catalysed by riboflavin synthase: ribE (OJF2_76150).
(8) Riboflavin => FMN. ATP + Riboflavin <=> ADP + FMN (R00549, EC 2.7.1.26). Catalysed by riboflavin kinase / FMN adenylyltransferase: ribF (OJF2_20660).
(9) FMN => FAD. ATP + FMN <=> Diphosphate + FAD (R00161, EC 2.7.7.2). Catalysed by riboflavin kinase / FMN adenylyltransferase: ribF.

[Reaction sequence 3]
(1) L-Glutamyl-tRNA(Glu) => (S)-4-Amino-5-oxopentanoate. Reaction R04109 (hemA), as in step 2 of reaction sequence 1.
(2) (S)-4-Amino-5-oxopentanoate => 5-Aminolevulinate. Reaction R02272 (hemL), as in step 3 of reaction sequence 1.
(3) 5-Aminolevulinate => Porphobilinogen. Reaction R00036 (hemB), as in step 4 of reaction sequence 1.
(4) Porphobilinogen => Hydroxymethylbilane. Reaction R00084 (hemC), as in step 5 of reaction sequence 1.
(5) Hydroxymethylbilane => Uroporphyrinogen III. Reaction R03165 (nasF), as in step 6 of reaction sequence 1.
(6) Uroporphyrinogen III => Coproporphyrinogen III. Reaction R03197 (hemE), as in step 7 of reaction sequence 1.
(7) Coproporphyrinogen III => Coproporphyrin III. Coproporphyrinogen III + 3 Oxygen <=> Coproporphyrin III + 3 Hydrogen peroxide (R04178, EC 1.3.3.15). Catalysed by protoporphyrinogen/coproporphyrinogen III oxidase: hemY_1, hemY_2.
(8) Coproporphyrin III => Fe-coproporphyrin III. Fe-coproporphyrin III + 2 H+ <=> Coproporphyrin III + Fe2+ (R11329, EC 4.99.1.9). Catalysed by protoporphyrin/coproporphyrin ferrochelatase: hemH.
(9) Fe-coproporphyrin III => Heme. Fe-coproporphyrin III + 2 Hydrogen peroxide <=> Heme + 2 CO2 + 4 H2O (R11522, EC 1.3.98.5). Catalysed by hydrogen peroxide-dependent heme synthase: OJF2_61070.

[Reaction sequence 4]
(1) L-Glutamyl-tRNA(Glu) => (S)-4-Amino-5-oxopentanoate. Reaction R04109 (hemA), as in step 2 of reaction sequence 1.
(2) (S)-4-Amino-5-oxopentanoate => 5-Aminolevulinate. Reaction R02272 (hemL), as in step 3 of reaction sequence 1.
(3) 5-Aminolevulinate => Porphobilinogen. Reaction R00036 (hemB), as in step 4 of reaction sequence 1.
(4) Porphobilinogen => Hydroxymethylbilane. Reaction R00084 (hemC), as in step 5 of reaction sequence 1.
(5) Hydroxymethylbilane => Uroporphyrinogen III. Reaction R03165 (nasF), as in step 6 of reaction sequence 1.
(6) Uroporphyrinogen III => Precorrin 2. 2 S-Adenosyl-L-methionine + Uroporphyrinogen III <=> 2 S-Adenosyl-L-homocysteine + Precorrin 2 (R03194, EC 2.1.1.107). Catalysed by uroporphyrinogen III methyltransferase / synthase: nasF.
(7) Precorrin 2 => Sirohydrochlorin. Precorrin 2 + NAD+ <=> Sirohydrochlorin + NADH + H+ (R03947, EC 1.3.1.76). Catalysed by precorrin-2 dehydrogenase: sirC (OJF2_47800).
(8) Sirohydrochlorin => Siroheme. Siroheme + 2 H+ <=> Fe2+ + Sirohydrochlorin (R02864, EC 4.99.1.4). Catalysed by sirohydrochlorin ferrochelatase: cbiX (OJF2_39510).

[Reaction sequence 5]
(1) UMP <=> UDP. ATP + UMP <=> ADP + UDP (R00158, EC 2.7.4.22). Catalysed by uridylate kinase: pyrH (OJF2_64230).
(2) UDP <=> UTP. ATP + UDP <=> ADP + UTP (R00156, EC 2.7.4.6). Catalysed by nucleoside-diphosphate kinase: ndk (OJF2_61310).
(3) UTP => CTP. ATP + UTP + Ammonia <=> ADP + Orthophosphate + CTP (R00571, EC 6.3.4.2). Catalysed by CTP synthase: pyrG (OJF2_18180). Alternatively: ATP + UTP + L-Glutamine + H2O <=> ADP + Orthophosphate + CTP + L-Glutamate (R00573, EC 6.3.4.2). Catalysed by CTP synthase: pyrG.
(4) CTP <=> CDP. ATP + CDP <=> ADP + CTP (R00570, EC 2.7.4.6). Catalysed by nucleoside-diphosphate kinase: ndk.

[Reaction sequence 6]
(1) L-Aspartate => Iminoaspartate. L-Aspartate + Oxygen <=> Iminoaspartate + Hydrogen peroxide (R00481, EC 1.4.3.16). Catalysed by L-aspartate oxidase: nadB (OJF2_48580).
(2) Iminoaspartate => Quinolinate. Quinolinate + 2 H2O + Orthophosphate <=> Iminoaspartate + Glycerone phosphate (R04292, EC 2.5.1.72). Catalysed by quinolinate synthase: nadA (OJF2_56840).
(3) Quinolinate => Nicotinate D-ribonucleotide. Nicotinate D-ribonucleotide + Diphosphate + CO2 <=> Quinolinate + 5-Phospho-alpha-D-ribose 1-diphosphate (R03348, EC 2.4.2.19). Catalysed by nicotinate-nucleotide pyrophosphorylase (carboxylating): nadC (OJF2_46630).
(4) Nicotinate D-ribonucleotide => Deamino-NAD+. ATP + Nicotinate D-ribonucleotide <=> Diphosphate + Deamino-NAD+ (R03005, EC 2.7.7.18). Catalysed by nicotinate-nucleotide adenylyltransferase: nadD (OJF2_47050).
(5) Deamino-NAD+ => NAD+. ATP + Deamino-NAD+ + L-Glutamine + H2O <=> AMP + Diphosphate + NAD+ + L-Glutamate (R00257, EC 6.3.5.1). Catalysed by NAD+ synthase (glutamine-hydrolysing): nadE (OJF2_74330).

[Reaction sequence 7]
(1) L-Valine <=> 3-Methyl-2-oxobutanoic acid. L-Valine + 2-Oxoglutarate <=> 3-Methyl-2-oxobutanoic acid + L-Glutamate (R01214, EC 2.6.1.42). Catalysed by branched-chain amino acid aminotransferase: ilvE_1 (OJF2_11090), ilvE_2 (OJF2_23090).
(2) 3-Methyl-2-oxobutanoic acid => 2-Dehydropantoate. 5,10-Methylenetetrahydrofolate + 3-Methyl-2-oxobutanoic acid + H2O <=> Tetrahydrofolate + 2-Dehydropantoate (R01226, EC 2.1.2.11). Catalysed by 3-methyl-2-oxobutanoate hydroxymethyltransferase: panB (OJF2_64980).
(3) 2-Dehydropantoate => (R)-Pantoate. (R)-Pantoate + NADP+ <=> 2-Dehydropantoate + NADPH + H+ (R02472, EC 1.1.1.169). Catalysed by 2-dehydropantoate 2-reductase: panE (OJF2_04530), OJF2_56660.
(4) New starting compound: L-Aspartate => beta-Alanine. L-Aspartate <=> beta-Alanine + CO2 (R00489, EC 4.1.1.11). Catalysed by aspartate 1-decarboxylase: panD (OJF2_65870).
(5) (R)-Pantoate + beta-Alanine => Pantothenate. ATP + (R)-Pantoate + beta-Alanine <=> AMP + Diphosphate + Pantothenate (R02473, EC 6.3.2.1). Catalysed by pantoate--beta-alanine ligase: panC (OJF2_65880).

[Reaction sequence 8]
(1) Pantothenate => D-4'-Phosphopantothenate. ATP + Pantothenate <=> ADP + D-4'-Phosphopantothenate (R03018, EC 2.7.1.33). Catalysed by type III pantothenate kinase: coaX (OJF2_57850).
(2) D-4'-Phosphopantothenate => (R)-4'-Phosphopantothenoyl-L-cysteine. CTP + D-4'-Phosphopantothenate + L-Cysteine <=> CMP + Diphosphate + (R)-4'-Phosphopantothenoyl-L-cysteine (R04231, EC 6.3.2.5). Catalysed by phosphopantothenate---cysteine ligase (CTP): OJF2_48890.
(3) (R)-4'-Phosphopantothenoyl-L-cysteine => Pantetheine 4'-phosphate. (R)-4'-Phosphopantothenoyl-L-cysteine <=> Pantetheine 4'-phosphate + CO2 (R03269, EC 4.1.1.36). Catalysed by phosphopantothenoylcysteine decarboxylase: OJF2_25550.
(4) Pantetheine 4'-phosphate => Dephospho-CoA. ATP + Pantetheine 4'-phosphate <=> Diphosphate + Dephospho-CoA (R03035, EC 2.7.7.3). Catalysed by pantetheine-phosphate adenylyltransferase: coaD (OJF2_24470).
(5) Dephospho-CoA => CoA. ATP + Dephospho-CoA <=> ADP + CoA (R00130, EC 2.7.1.24). Catalysed by dephospho-CoA kinase: coaE (OJF2_28750).

[Reaction sequence 9]
(1) GTP => (8S)-3',8-Cyclo-7,8-dihydroguanosine 5'-triphosphate. GTP + S-Adenosyl-L-methionine + Reduced acceptor <=> (8S)-3',8-Cyclo-7,8-dihydroguanosine 5'-triphosphate + 5'-Deoxyadenosine + L-Methionine + Acceptor (R09394, EC 4.1.99.22). Catalysed by GTP 3',8-cyclase: moaA_1 (OJF2_21440).
(2) (8S)-3',8-Cyclo-7,8-dihydroguanosine 5'-triphosphate => Precursor Z. (8S)-3',8-Cyclo-7,8-dihydroguanosine 5'-triphosphate + H2O <=> Precursor Z + Diphosphate (R11372, EC 4.6.1.17). Catalysed by cyclic pyranopterin monophosphate synthase: moaC1 (OJF2_36060).
(3) Precursor Z => Molybdopterin. Precursor Z + 2 Thiocarboxy-[sulfur-carrier protein] <=> Molybdopterin + 2 Sulfur-carrier protein (R09395, EC 2.8.1.12). Catalysed by molybdopterin synthase catalytic subunit: moaE (OJF2_21430).
(4) Molybdopterin => Adenylated molybdopterin. ATP + Molybdopterin <=> Diphosphate + Adenylated molybdopterin (R09726, EC 2.7.7.75). Catalysed by molybdopterin adenylyltransferase: moaB (OJF2_61220).
(5) Adenylated molybdopterin => Molybdoenzyme molybdenum cofactor. Adenylated molybdopterin + Molybdate <=> Molybdoenzyme molybdenum cofactor + AMP + H2O (R09735, EC 2.10.1.1). Catalysed by molybdopterin molybdotransferase: moeA (OJF2_67980).

[Reaction sequence 10]
(1) IMP => N6-(1,2-Dicarboxyethyl)-AMP. GTP + IMP + L-Aspartate <=> GDP + Orthophosphate + N6-(1,2-Dicarboxyethyl)-AMP (R01135, EC 6.3.4.4). Catalysed by adenylosuccinate synthase: purA (OJF2_19650).
(2) N6-(1,2-Dicarboxyethyl)-AMP => AMP. N6-(1,2-Dicarboxyethyl)-AMP <=> Fumarate + AMP (R01083, EC 4.3.2.2). Catalysed by adenylosuccinate lyase: purB (OJF2_61530).
(3) AMP => ADP. ATP + AMP <=> 2 ADP (R00127, EC 2.7.4.3). Catalysed by adenylate kinase: adk_1 (OJF2_01830), adk_2 (OJF2_23790), adk_3 (OJF2_69600).
(4) ADP => ATP. ATP + NDP <=> ADP + Nucleoside triphosphate (R00331, EC 2.7.4.6). Catalysed by nucleoside-diphosphate kinase: ndk.

[Reaction sequence 11]
(1) Tetrahydrofolate => 5,10-Methylenetetrahydrofolate. 5,10-Methylenetetrahydrofolate + Glycine + H2O <=> Tetrahydrofolate + L-Serine (R00945, EC 2.1.2.1). Catalysed by glycine hydroxymethyltransferase: glyA (OJF2_29430).
(2) 5,10-Methylenetetrahydrofolate <=> 5,10-Methenyltetrahydrofolate. 5,10-Methylenetetrahydrofolate + NADP+ <=> 5,10-Methenyltetrahydrofolate + NADPH (R01220, EC 1.5.1.5). Catalysed by methylenetetrahydrofolate/methylenetetrahydromethanopterin dehydrogenase (NADP+): mtdA (OJF2_60600); methylenetetrahydrofolate dehydrogenase (NADP+) / methenyltetrahydrofolate cyclohydrolase: folD (OJF2_49680).
(3) 5,10-Methenyltetrahydrofolate <=> 10-Formyltetrahydrofolate. 5,10-Methenyltetrahydrofolate + H2O <=> 10-Formyltetrahydrofolate + H+ (R01655, EC 3.5.4.9). Catalysed by methylenetetrahydrofolate dehydrogenase (NADP+) / methenyltetrahydrofolate cyclohydrolase: folD.
(4) 10-Formyltetrahydrofolate => Tetrahydrofolate. Tetrahydrofolate + Formate + ATP <=> ADP + Orthophosphate + 10-Formyltetrahydrofolate (R00943, EC 6.3.4.3). Catalysed by formate--tetrahydrofolate ligase: fhs (OJF2_54300).

[Reaction sequence 12]
(1) Octanoyl-[acp] => [Lipoyl-carrier protein E2]-N6-octanoyl-L-lysine. Octanoyl-[acp] + Lipoyl-carrier protein E2 <=> [Lipoyl-carrier protein E2]-N6-octanoyl-L-lysine + Acyl-carrier protein (R12427, EC 2.3.1.181). Catalysed by lipoyl(octanoyl) transferase: lipB (OJF2_58850).
(2) [Lipoyl-carrier protein E2]-N6-octanoyl-L-lysine => Enzyme N6-(dihydrolipoyl)lysine. [Lipoyl-carrier protein E2]-N6-octanoyl-L-lysine + [Fe-S] cluster scaffold protein carrying a [4Fe-4S]2+ cluster + 2 S-Adenosyl-L-methionine + 2 Reduced [2Fe-2S] ferredoxin + 8 H+ <=> Enzyme N6-(dihydrolipoyl)lysine + [Fe-S] cluster scaffold protein + 2 Hydrogen sulfide + 4 Fe2+ + 2 L-Methionine + 2 5'-Deoxyadenosine + 2 Oxidized [2Fe-2S] ferredoxin (R12423, EC 2.8.1.8). Catalysed by lipoyl synthase: lipA (OJF2_58860).
(3) From the substrate of step 1: Octanoyl-[acp] => [Glycine cleavage system H]-N6-octanoyl-L-lysine. Octanoyl-[acp] + Glycine cleavage system H <=> [Glycine cleavage system H]-N6-octanoyl-L-lysine + Acyl-carrier protein (R12428, EC 2.3.1.181). Catalysed by lipoyl(octanoyl) transferase: lipB; lipoyl(octanoyl) transferase: lipM (OJF2_65830).
(4) [Glycine cleavage system H]-N6-octanoyl-L-lysine => Dihydrolipoylprotein. [Glycine cleavage system H]-N6-octanoyl-L-lysine + [Fe-S] cluster scaffold protein carrying a [4Fe-4S]2+ cluster + 2 S-Adenosyl-L-methionine + 2 Reduced [2Fe-2S] ferredoxin + 8 H+ <=> Dihydrolipoylprotein + [Fe-S] cluster scaffold protein + 2 Hydrogen sulfide + 4 Fe2+ + 2 L-Methionine + 2 5'-Deoxyadenosine + 2 Oxidized [2Fe-2S] ferredoxin (R12424, EC 2.8.1.8). Catalysed by lipoyl synthase: lipA.

[Reaction sequence 13 (genes listed for only part of it)]
(1) Malonyl-[acyl-carrier protein] => Malonyl-[acp] methyl ester. Reaction R09543. No gene is listed for this step.
(2) Malonyl-[acp] methyl ester => 3-Ketoglutaryl-[acp] methyl ester. Malonyl-[acp] methyl ester + Malonyl-[acyl-carrier protein] <=> 3-Ketoglutaryl-[acp] methyl ester + CO2 + Acyl-carrier protein (R10115, EC 2.3.1.179). Catalysed by 3-oxoacyl-[acyl-carrier-protein] synthase II: fabF_1 (OJF2_07950), fabF_2 (OJF2_22140), fabF_3 (OJF2_25160), fabF_4 (OJF2_25170), fabF_5 (OJF2_47340), fabF_6 (OJF2_55460), fabF_7 (OJF2_57490), fabF_8 (OJF2_62200).
(3) 3-Ketoglutaryl-[acp] methyl ester => 3-Hydroxyglutaryl-[acp] methyl ester. 3-Ketoglutaryl-[acp] methyl ester + NADPH + H+ <=> 3-Hydroxyglutaryl-[acp] methyl ester + NADP+ (R10116, EC 1.1.1.100). Catalysed by 3-oxoacyl-[acyl-carrier protein] reductase: fabG_2 (OJF2_03030), fabG_3 (OJF2_07970), fabG_5 (OJF2_12050), fabG_7 (OJF2_37030), fabG_10 (OJF2_44190), bdcA (OJF2_46170), fabG_13 (OJF2_59220), fabG_14 (OJF2_61770), fabG_16 (OJF2_70870).
(4) 3-Hydroxyglutaryl-[acp] methyl ester => Enoylglutaryl-[acp] methyl ester. 3-Hydroxyglutaryl-[acp] methyl ester <=> Enoylglutaryl-[acp] methyl ester + H2O (R10117, EC 4.2.1.59). Catalysed by 3-hydroxyacyl-[acyl-carrier-protein] dehydratase: fabZ_1 (OJF2_22410), fabZ_2 (OJF2_25130), fabZ_3 (OJF2_25150).
(5) Enoylglutaryl-[acp] methyl ester => Glutaryl-[acp] methyl ester. Enoylglutaryl-[acp] methyl ester + NADPH + H+ <=> Glutaryl-[acp] methyl ester + NADP+ (R10118, EC 1.3.1.10). Catalysed by enoyl-[acyl-carrier protein] reductase I: fabI (OJF2_12450).
(6) Glutaryl-[acp] methyl ester => 3-Ketopimeloyl-[acp] methyl ester. Glutaryl-[acp] methyl ester + Malonyl-[acyl-carrier protein] <=> 3-Ketopimeloyl-[acp] methyl ester + CO2 + Acyl-carrier protein (R10119, EC 2.3.1.179). Catalysed by 3-oxoacyl-[acyl-carrier-protein] synthase II: fabF_1, fabF_2, fabF_3, fabF_4, fabF_5, fabF_6, fabF_7, fabF_8.
(7) 3-Ketopimeloyl-[acp] methyl ester => 3-Hydroxypimeloyl-[acp] methyl ester. 3-Ketopimeloyl-[acp] methyl ester + NADPH + H+ <=> 3-Hydroxypimeloyl-[acp] methyl ester + NADP+ (R10120, EC 1.1.1.100). Catalysed by 3-oxoacyl-[acyl-carrier protein] reductase: fabG_2, fabG_3, fabG_5, fabG_7, fabG_10, bdcA, fabG_13, fabG_14, fabG_16.
(8) 3-Hydroxypimeloyl-[acp] methyl ester => Enoylpimeloyl-[acp] methyl ester. 3-Hydroxypimeloyl-[acp] methyl ester <=> Enoylpimeloyl-[acp] methyl ester + H2O (R10121, EC 4.2.1.59). Catalysed by 3-hydroxyacyl-[acyl-carrier-protein] dehydratase: fabZ_1, fabZ_2, fabZ_3.
(9) Enoylpimeloyl-[acp] methyl ester => Pimeloyl-[acyl-carrier protein] methyl ester. Enoylpimeloyl-[acp] methyl ester + NADPH + H+ <=> Pimeloyl-[acyl-carrier protein] methyl ester + NADP+ (R10122, EC 1.3.1.10). Catalysed by enoyl-[acyl-carrier protein] reductase I: fabI.
(10) Pimeloyl-[acyl-carrier protein] methyl ester => Pimeloyl-[acyl-carrier protein]. Reaction R09725. No gene is listed for this step.

[Reaction sequence 14]
(1) L-Glutamine => Carbamoyl phosphate. 2 ATP + L-Glutamine + HCO3- + H2O <=> 2 ADP + Orthophosphate + L-Glutamate + Carbamoyl phosphate (R00575, EC 6.3.5.5). Catalysed by carbamoyl-phosphate synthase large subunit: carB (OJF2_01730); carbamoyl-phosphate synthase small subunit: carA (OJF2_19690).
(2) Carbamoyl phosphate => N-Carbamoyl-L-aspartate. Carbamoyl phosphate + L-Aspartate <=> Orthophosphate + N-Carbamoyl-L-aspartate (R01397, EC 2.1.3.2). Catalysed by aspartate carbamoyltransferase catalytic subunit: pyrB (OJF2_58540).
(3) N-Carbamoyl-L-aspartate => (S)-Dihydroorotate. (S)-Dihydroorotate + H2O <=> N-Carbamoyl-L-aspartate (R01993, EC 3.5.2.3). Catalysed by dihydroorotase: pyrC (OJF2_58530).

This pathway is Biosynthesis of cofactors - Aquisphaera giovannonii.
KEGG pathway agv01240
Class: Pathway map
